Pathway: Efferocytosis - Mesorhizobium sp. J8
KEGG pathway mesj04148
Organism: Mesorhizobium sp. J8 (Prokaryotes > Bacteria > Alphaproteobacteria > Mesorhizobium)
Derived from the reference map by orthology, which does not show that the pathway is active here.
Class: Cellular Processes > Transport and catabolism

Genes:
MJ8_50610: ubiquinol-cytochrome c reductase iron-sulfur subunit [K00411; EC 7.1.1.8]
MJ8_02420: arginase [K01476; EC 3.5.3.1]
MJ8_63520: arginase [K01476; EC 3.5.3.1]
MJ8_42950: lysine\/ornithine decarboxylase [K01581; EC 4.1.1.17]
MJ8_52920: lysine\/ornithine decarboxylase [K01581; EC 4.1.1.17]
